Brevundimonas-naejangsanensis (paromita98/RECONSTRUCTION-OF-GENOME-SCALE-METABOLIC-MODEL): 10-trans-heptadecenoyl-CoA degradation (MFE-dependent, yeast)
Organism: Brevundimonas naejangsanensis
19 reactions and 2 genes.

1. Succinyl-CoA:acetyl-CoA C-acyltransferase, EC 2.3.1.9, 2.3.1.16
   CoA + 3-Oxoadipyl-CoA -> Acetyl-CoA + Succinyl-CoA  (cytosol)
   Genes: NZ_CP032707_1_1318063_1319265 or NZ_CP032707_1_649730_648540

2. acetyl-CoA:propanoyl-CoA 2-C-acetyltransferase, EC 2.3.1.9, 2.3.1.16
   Acetyl-CoA + Propionyl-CoA <-> CoA + 2-Methylacetoacetyl-CoA  (cytosol)
   Genes: NZ_CP032707_1_1318063_1319265 or NZ_CP032707_1_649730_648540

3. butanoyl-CoA:acetyl-CoA C-butanoyltransferase, EC 2.3.1.9, 2.3.1.16
   Acetyl-CoA + Butyryl-CoA <-> CoA + 3-Oxohexanoyl-CoA  (cytosol)
   Genes: NZ_CP032707_1_1318063_1319265 or NZ_CP032707_1_649730_648540

4. Octanoyl-CoA:acetyl-CoA C-acyltransferase, EC 2.3.1.9, 2.3.1.16
   Acetyl-CoA + Octanoyl-CoA <-> CoA + 3-Oxodecanoyl-CoA  (cytosol)
   Genes: NZ_CP032707_1_1318063_1319265 or NZ_CP032707_1_649730_648540

5. myristoyl-CoA:acetylCoA C-myristoyltransferase, EC 2.3.1.9, 2.3.1.16
   Acetyl-CoA + Myristoyl-CoA <-> CoA + 3-Oxopalmitoyl-CoA  (cytosol)
   Genes: NZ_CP032707_1_1318063_1319265 or NZ_CP032707_1_649730_648540

6. Decanoyl-CoA:acetyl-CoA C-acyltransferase, EC 2.3.1.9, 2.3.1.16
   Acetyl-CoA + Decanoyl-CoA <-> CoA + 3-Oxododecanoyl-CoA  (cytosol)
   Genes: NZ_CP032707_1_1318063_1319265 or NZ_CP032707_1_649730_648540

7. Hexanoyl-CoA:acetyl-CoA C-acyltransferase, EC 2.3.1.9, 2.3.1.16
   Acetyl-CoA + Hexanoyl-CoA <-> CoA + 3-Oxooctanoyl-CoA  (cytosol)
   Genes: NZ_CP032707_1_1318063_1319265 or NZ_CP032707_1_649730_648540

8. rxn03796, EC 2.3.1.9, 2.3.1.16
   CoA + Benzoyl acetyl-CoA <-> H+ + Acetyl-CoA + Benzoyl-CoA  (cytosol)
   Genes: NZ_CP032707_1_1318063_1319265 or NZ_CP032707_1_649730_648540

9. Acyl-CoA:acetyl-CoA C-acyltransferase, EC 2.3.1.9, 2.3.1.16
   Acetyl-CoA + Acyl-CoA <-> CoA + 3-Oxoacyl-CoA  (cytosol)
   Genes: NZ_CP032707_1_1318063_1319265 or NZ_CP032707_1_649730_648540

10. Lauroyl-CoA:acetyl-CoA C-acyltransferase, EC 2.3.1.9, 2.3.1.16
   Acetyl-CoA + Lauroyl-CoA <-> CoA + 3-Oxotetradecanoyl-CoA  (cytosol)
   Genes: NZ_CP032707_1_1318063_1319265 or NZ_CP032707_1_649730_648540

11. rxn07681, EC 2.3.1.9, 2.3.1.16
   Acetyl-CoA + OPC6-CoA <-> CoA + 3-Oxo-OPC8-CoA  (cytosol)
   Genes: NZ_CP032707_1_1318063_1319265 or NZ_CP032707_1_649730_648540

12. rxn07685, EC 2.3.1.9, 2.3.1.16
   Acetyl-CoA + OPC4-CoA <-> CoA + 3-Oxo-OPC6-CoA  (cytosol)
   Genes: NZ_CP032707_1_1318063_1319265 or NZ_CP032707_1_649730_648540

13. rxn07689, EC 2.3.1.9, 2.3.1.16
   Acetyl-CoA + (+)-7-Isojasmonic acid CoA <-> CoA + 3-Oxo-OPC4-CoA  (cytosol)
   Genes: NZ_CP032707_1_1318063_1319265 or NZ_CP032707_1_649730_648540

14. rxn07727, EC 2.3.1.9, 2.3.1.16
   Acetyl-CoA + (4Z,7Z,10Z,13Z,16Z,19Z)-Docosahexaenoyl-CoA <-> CoA + (6Z,9Z,12Z,15Z,18Z,21Z)-3-Oxotetracosahexa-6,9,12,15,18,21-enoyl-CoA  (cytosol)
   Genes: NZ_CP032707_1_1318063_1319265 or NZ_CP032707_1_649730_648540

15. rxn07743, EC 2.3.1.9, 2.3.1.16
   Acetyl-CoA + (4Z,7Z,10Z,13Z,16Z)-Docosapentaenoyl-CoA <-> CoA + (6Z,9Z,12Z,15Z,18Z)-3-Oxotetracosapenta-6,9,12,15,18-enoyl-CoA  (cytosol)
   Genes: NZ_CP032707_1_1318063_1319265 or NZ_CP032707_1_649730_648540

16. 7-methyl-3-oxo-6-octenoyl-CoA:acetyl-CoA C-acyltransferase, EC 2.3.1.9, 2.3.1.16
   CoA + 7-Methyl-3-oxo-6-octenoyl-CoA <-> Acetyl-CoA + 5-Methylhex-4-enoyl-CoA  (cytosol)
   Genes: NZ_CP032707_1_1318063_1319265 or NZ_CP032707_1_649730_648540

17. 3-methylcrotonyl-CoA:acetyl-CoA C-acyltransferase, EC 2.3.1.9, 2.3.1.16
   CoA + 5-Methyl-3-oxo-4-hexenoyl-CoA <-> H+ + Acetyl-CoA + Dimethylacryloyl-CoA  (cytosol)
   Genes: NZ_CP032707_1_1318063_1319265 or NZ_CP032707_1_649730_648540

18. acetyl-CoA C-acyltransferase, putative / 3-ketoacyl-CoA thiolase, putative, EC 2.3.1.9, 2.3.1.16
   CoA + 3alpha,7alpha-Dihydroxy-5beta-24-oxocholestanoyl-CoA -> Propionyl-CoA + Chenodeoxyglycocholoyl-CoA  (cytosol)
   Genes: NZ_CP032707_1_1318063_1319265 or NZ_CP032707_1_649730_648540

19. 3-ketoacyl-CoA thiolase, EC 2.3.1.9, 2.3.1.16
   CoA + 3-Oxostearoyl-CoA -> H+ + Acetyl-CoA + Palmitoyl-CoA  (cytosol)
   Genes: NZ_CP032707_1_1318063_1319265 or NZ_CP032707_1_649730_648540

Genes: NZ_CP032707_1_1318063_1319265, NZ_CP032707_1_649730_648540